A KEGG organism pathway
Organism: Burkholderia thailandensis MSMB121 (Prokaryotes > Bacteria > Betaproteobacteria > Burkholderia)
Projected from a reference pathway through KEGG orthologs, so not all of it need apply to this organism.

[Genes]
* mfd (BTI_1538): transcription-repair coupling factor [K03723; EC 5.6.2.4]
* uvrA (BTI_3202): excinuclease ABC subunit A [K03701]
* uvrA (BTI_4697): excinuclease ABC subunit A [K03701]
* uvrB (BTI_4366): excinuclease ABC subunit B [K03702]
* uvrC (BTI_1210): excinuclease ABC subunit C [K03703]
* BTI_2373: uvrD/REP helicase N-terminal domain protein [K03657; EC 5.6.2.4]
* polA (BTI_5215): DNA polymerase I family protein [K02335; EC 2.7.7.7]
* ligA (BTI_1466): DNA ligase, NAD-dependent [K01972; EC 6.5.1.2]
* BTI_5673: DEAD_2 family protein [K10844; EC 5.6.2.3]

Name of this pathway: Nucleotide excision repair - Burkholderia thailandensis MSMB121
KEGG pathway btd03420
Class: Genetic Information Processing > Replication and repair
